Reactions with no subsystem in Bacteroides vulgatus ERR2221256
Subsystem of AGORA2 Bacteroides vulgatus ERR2221256, a genome-scale metabolic model of Bacteroides vulgatus ERR2221256, version 2.01. It holds 10 reactions and 1 gene.

reaction | equation | compartment | EC | gene rule | PMID
ATP synthase (four protons for one ATP), periplasmatic | ADP [cytosol] + 4 H+ [periplasm] + phosphate [cytosol] → ATP [cytosol] + H2O [cytosol] + 3 H+ [cytosol] | several | - | - | -
cytochrome oxidase bd (ubiquinol-8: 2 protons), periplasmatic | 2 H+ [cytosol] + 0.5 O2 [cytosol] + Ubiquinol-8 [cytosol] → H2O [cytosol] + 2 H+ [periplasm] + Ubiquinone-8 [cytosol] | several | - | - | -
hydrogen:ferredoxin oxidoreductase | Reduced ferredoxin → Oxidized ferredoxin + Hydrogen | cytosol | 1.12.7.2 | - | -
hydrogenase (ubiquinone-8: 2 protons), periplasmatic | Hydrogen [cytosol] + 2 H+ [cytosol] + Ubiquinone-8 [cytosol] → 2 H+ [periplasm] + Ubiquinol-8 [cytosol] | several | - | - | -
NADH dehydrogenase (ubiquinone-8 ) | H+ + NADH + Ubiquinone-8 → NAD+ + Ubiquinol-8 | cytosol | 1.6.5.3 | ERR2221256.contigs.RAST.CDS.2824 | -
NADH dehydrogenase (ubiquinone-8 & 3.5 protons), periplasmatic | 4.5 H+ [cytosol] + NADH [cytosol] + Ubiquinone-8 [cytosol] → 3.5 H+ [periplasm] + NAD+ [cytosol] + Ubiquinol-8 [cytosol] | several | - | - | -
NADH dehydrogenase (demethylmenaquinone-8 & 0 protons) | 2-Demethylmenaquinone 8 + H+ + NADH → 2-Demethylmenaquinol 8 + NAD+ | cytosol | 1.6.5.3 | ERR2221256.contigs.RAST.CDS.2824 | -
cytochrome oxidase bd (menaquinol-8: 2 protons), periplasmatic | 2 H+ [cytosol] + Menaquinol 8 [cytosol] + 0.5 O2 [cytosol] → H2O [cytosol] + 2 H+ [periplasm] + Menaquinone 8 [cytosol] | several | - | - | -
NADH dehydrogenase (menaquinone-8 & 0 protons) | H+ + Menaquinone 8 + NADH → Menaquinol 8 + NAD+ | cytosol | 1.6.5.3 | ERR2221256.contigs.RAST.CDS.2824 | -
bio1 | 0.0030965 10-Formyltetrahydrofolate + 0.0030965 2-Demethylmenaquinone 8 + 0.0030965 5-Methyltetrahydrofolate + 0.0030965 acyl carrier protein + 0.025011 Peptidoglycan polymer (n subunits) + 0.0030965 Adenosylcobalamin + 0.42793 L-alanine + 0.0030965 S-Adenosyl-L-methionine + 0.2467 L-arginine + 0.20083 L-asparagine + 0.20083 L-aspartate + 40.1102 ATP + 0.0030965 calcium(2+) + 0.0030965 Chloride + 0.010648 cardiolipin (tetraoctadecanoyl, n-C18:0) + 0.010648 cardiolipin (14-methyl-hexadecanoyl, anteiso-C17) + 0.010648 cardiolipin (15-methyl-hexadecanoyl, iso-C17) + 0.0030965 CoA + 0.0030965 Co2+ + 0.025011 core oligosaccharide lipid A + 0.084104 CTP + 0.0030965 Cu2+ + 0.076147 L-cysteine + 0.018454 dATP + 0.01359 dCTP + 0.01359 dGTP + DNA replication + 0.02504 dTDP-L-rhamnose + 0.018454 dTTP + 0.0030965 FAD + 0.0030965 Fe2+ + 0.0030965 Fe3+ + 0.21909 L-glutamine + 0.21909 L-glutamate + 0.50987 Glycine + 0.0030965 Reduced glutathione + 0.13541 GTP + 35.5403 H2O + 0.079264 L-histidine + 0.2418 L-isoleucine + 0.0030965 potassium + 0.02504 KDO(2)-lipid IV(A) with laurate + 0.37539 L-leucine + 0.28544 L-lysine + 0.1278 L-methionine + 0.0030965 magnesium + 0.0030965 Mn2+ + 0.0030965 Menaquinone 8 + 0.0030965 NAD+ + 0.0030965 NADP+ + 0.010648 phosphatidylethanolamine (dioctadecanoyl, n-C18:0) + 0.010648 Phosphatidylethanolamine (14-methyl-hexadecanoyl, anteiso-C17) + 0.010648 Phosphatidylethanolamine (15-methyl-hexadecanoyl, iso-C17) + 0.010648 Phosphatidylglycerol (dioctadecanoyl, n-C18:0) + 0.010648 Phosphatidylglycerol (14-methyl-hexadecanoyl, anteiso-C17) + 0.010648 Phosphatidylglycerol (15-methyl-hexadecanoyl, iso-C17) + 0.15452 L-phenylalanine + 0.0030965 Protoheme + 0.18435 L-proline + Protein biosynthesis + 0.0030965 Putrescine + 0.0030965 Pyridoxal 5-phosphate + 0.0030965 Ubiquinone-8 + 0.0030965 Riboflavin + RNA transcription + 0.17946 L-serine + 0.0030965 Siroheme + 0.0030965 sulfate + 0.0030965 Spermidine + 0.0030965 5,6,7,8-Tetrahydrofolate + 0.0030965 Thiamine diphosphate + 0.21107 L-threonine + 0.047202 L-tryptophan + 0.12068 L-tyrosine + 0.025011 Undecaprenyl diphosphate + 0.090832 UTP + 0.35223 L-valine + 0.0030965 Zinc → 0.025011 Peptidoglycan polymer (n-1 subunits) + 40 ADP + 0.0030965 apoprotein + Produced biomass + 0.0030965 Cobinamide + 0.0030965 5,6-Dimethylbenzimidazole + 40 H+ + 39.9969 phosphate + 0.48461 Diphosphate | cytosol | - | - | -